4-sulfocatechol degradation in an organism or community that the file does not name
Subsystem of Pelethosoma_sp944332155_corn_gapFilled_adapted (ParkinsonLab/Chicken_microbiome), a genome-scale metabolic model of an organism or community that the file does not name. It holds 3 reactions and 1 gene.

- H+ + NADH + Maleylacetate => NAD + 3-Oxoadipate in the cytosol. 3-oxoadipate:NAD+ oxidoreductase (EC 1.3.1.32), encoded by k141_42_3164_1737. KEGG R02988; MetaNetX MNXR107871.
- H+ + NADPH + Maleylacetate => NADP + 3-Oxoadipate in the cytosol. 3-oxoadipate:NADP+ oxidoreductase (EC 1.3.1.32), encoded by k141_42_3164_1737. KEGG R02989; MetaNetX MNXR107872.
- H+ + NADH + 5-Methylmaleylacetate => NAD + 2-Methyl-3-oxoadipate in the cytosol. maleylacetate reductase (EC 1.3.1.32), encoded by k141_42_3164_1737.